manualGapfilling (sysbiolux/ISB705MetabolicNetworkModeling): Carbon fixation
Organism: Arabidopsis thaliana
8 reactions and 12 genes.

1. L-Aspartate:2-oxoglutarate aminotransferase
   L-Glutamate_m + Oxaloacetate_m ⇌ 2-Oxoglutarate_m + L-Aspartate_m  (unknownCompartment5)
   Genes: ASP4 or ASP1 or ASP5 or ASP3 or ASP2

2. ATP:D-ribulose-5-phosphate 1-phosphotransferase
   ATP_c + D-Ribulose 5-phosphate → ADP_c + D-Ribulose 1,5-bisphosphate  (unknownCompartment3)
   Genes: PRK

3. ATP:D-ribulose-5-phosphate 1-phosphotransferase
   ATP_p + D-Ribulose 5-phosphate → ADP_p + D-Ribulose 1,5-bisphosphate  (unknownCompartment6)
   Genes: PRK

4. D-Ribulose 1,5-bisphosphate carboxy-lyase (dimerizing)
   CO2_p + D-Ribulose 1,5-bisphosphate + H2O_p → 2 3-Phospho-D-glycerate_p  (unknownCompartment6)
   Genes: rbcL or RBCS1A or RBCS3B or RBCS2B or RBCS1B

5. L-Alanine:2-oxoglutarate aminotransferase
   2-Oxoglutarate_c + L-Alanine_c ⇌ L-Glutamate_c + Pyruvate_c  (unknownCompartment3)
   Genes: AOAT2

6. L-Aspartate:2-oxoglutarate aminotransferase
   L-Glutamate_c + Oxaloacetate_c ⇌ 2-Oxoglutarate_c + L-Aspartate_c  (unknownCompartment3)
   Genes: ASP4 or ASP1 or ASP5 or ASP3 or ASP2

7. L-Alanine:2-oxoglutarate aminotransferase
   L-Glutamate_p + Pyruvate_p ⇌ 2-Oxoglutarate_p + L-Alanine  (unknownCompartment6)
   Genes: AOAT2

8. L-Aspartate:2-oxoglutarate aminotransferase
   2-Oxoglutarate_p + L-Aspartate ⇌ L-Glutamate_p + Oxaloacetate_p  (unknownCompartment6)
   Genes: ASP4 or ASP1 or ASP5 or ASP3 or ASP2